Cardiolipin Biosynthesis CL(i-15:0/19:0/i-24:0/25:0) (SMP0711100)

Organism: Rattus norvegicus
Category: Metabolite Pathway / Metabolic
Propagated by homology from SMP0245855

Summary:
Cardiolipin (CL) is an important component of the inner mitochondrial membrane where it constitutes about 20% of the total lipid composition. It is essential for the optimal function of numerous enzymes that are involved in mitochondrial energy metabolism (Wikipedia). Cardiolipin biosynthesis occurs mainly in the mitochondria, but there also exists an alternative synthesis route for CDP-diacylglycerol that takes place in the endoplasmic reticulum. This second route may supplement this pathway. All membrane-localized enzymes are coloured dark green in the image. First, dihydroxyacetone phosphate (or glycerone phosphate) from glycolysis is used by the cytosolic enzyme glycerol-3-phosphate dehydrogenase [NAD(+)] to synthesize sn-glycerol 3-phosphate. Second, the mitochondrial outer membrane enzyme glycerol-3-phosphate acyltransferase esterifies an acyl-group to the sn-1 position of sn-glycerol 3-phosphate to form 1-acyl-sn-glycerol 3-phosphate (lysophosphatidic acid or LPA). Third, the enzyme 1-acyl-sn-glycerol-3-phosphate acyltransferase converts LPA into phosphatidic acid (PA or 1,2-diacyl-sn-glycerol 3-phosphate) by esterifying an acyl-group to the sn-2 position of the glycerol backbone. PA is then transferred to the inner mitochondrial membrane to continue cardiolipin synthesis. Fourth, magnesium-dependent phosphatidate cytidylyltransferase catalyzes the conversion of PA into CDP-diacylglycerol. Fifth, CDP-diacylglycerol--glycerol-3-phosphate 3-phosphatidyltransferase synthesizes phosphatidylglycerophosphate (PGP). Sixth, phosphatidylglycerophosphatase and protein-tyrosine phosphatase dephosphorylates PGP to form phosphatidylglycerol (PG). Last, cardiolipin synthase catalyzes the synthesis of cardiolipin by transferring a phosphatidyl group from a second CDP-diacylglycerol to PG. It requires a divalent metal cation cofactor.

References:
PMID 15057822, PMID 22673903, PMID 15489334, PMID 15632090